One subsystem of Model Exported from COBRA Toolbox (ashi198/GSMM_internship), a genome-scale metabolic model of an organism or community that the file does not name: 10 reactions and 13 genes.

1. 5 carboxymethyl 2 hydroxymuconate delta isomerase
   5-Carboxymethyl-2-hydroxymuconate ⇌ 5-Carboxy-2-oxohept-3-enedioate  (cytoplasm)
   Genes: 1A01.fsa_assembly.RAST.CDS.2335

2. Fumarylacetoacetase, EC 3.7.1.2
   4-fumarylacetoacetate(2-) + Water → Acetoacetate + Fumarate + proton  (cytoplasm)
   Genes: 1A01.fsa_assembly.RAST.CDS.3278

3. Arogenate dehydrogenase (NAD+)
   L-Arogenate + Nicotinamide adenine dinucleotide ⇌ Carbon dioxide + Nicotinamide adenine dinucleotide - reduced + L-tyrosine  (cytoplasm)
   Genes: 1A01.fsa_assembly.RAST.CDS.4829

4. 2-iminoacetate synthase
   S-Adenosyl-L-methionine + Nicotinamide adenine dinucleotide phosphate - reduced + L-tyrosine ⇌ 5-Deoxyadenosine + proton + Iminoglycine + L-methionine + Nicotinamide adenine dinucleotide phosphate + p-Cresol  (cytoplasm)
   Genes: 1A01.fsa_assembly.RAST.CDS.4451

5. Tyrosine Transaminase, EC 2.6.1.1, 2.6.1.5, 2.6.1.57
   2-Oxoglutarate + L-tyrosine ⇌ 3-(4-hydroxyphenyl)pyruvate + L-glutamate  (cytoplasm)
   Genes: 1A01.fsa_assembly.RAST.CDS.287 or 1A01.fsa_assembly.RAST.CDS.3241 or 1A01.fsa_assembly.RAST.CDS.4535 or 1A01.fsa_assembly.RAST.CDS.1984 or 1A01.fsa_assembly.RAST.CDS.3910

6. 4-Hydroxyphenylpyruvate:Oxygen Oxidoreductase, EC 1.13.11.27
   3-(4-hydroxyphenyl)pyruvate + O2 → Carbon dioxide + homogentisate  (cytoplasm)
   Genes: 1A01.fsa_assembly.RAST.CDS.3280

7. Homogentisate:Oxygen 1, 2-Oxidoreductase (Decyclizing), EC 1.13.11.5
   homogentisate + O2 → 4-maleylacetoacetate + proton  (cytoplasm)
   Genes: 1A01.fsa_assembly.RAST.CDS.3279

8. prephenate dehydrogenase, EC 1.3.1.12
   Nicotinamide adenine dinucleotide + Prephenate → 3-(4-hydroxyphenyl)pyruvate + Carbon dioxide + Nicotinamide adenine dinucleotide - reduced  (cytoplasm)
   Genes: 1A01.fsa_assembly.RAST.CDS.4829 or 1A01.fsa_assembly.RAST.CDS.1901

9. PrephenateNADP+ oxidoreductase(decarboxylating), EC 1.3.1.13
   Nicotinamide adenine dinucleotide phosphate + Prephenate → 3-(4-hydroxyphenyl)pyruvate + Carbon dioxide + Nicotinamide adenine dinucleotide phosphate - reduced  (cytoplasm)
   Genes: 1A01.fsa_assembly.RAST.CDS.4829

10. S-Formylglutathione Hydralase
   S-formylglutathionate(1-) + Water → Formate + Reduced glutathione + proton  (cytoplasm)
   Genes: 1A01.fsa_assembly.RAST.CDS.3041

Subsystem: Tyrosine metabolism